Cardiolipin Biosynthesis CL(i-13:0/a-15:0/i-14:0/i-18:0)[rac] (SMP0417668)

Organism: Mus musculus
Category: Metabolite Pathway / Metabolic

Summary
Cardiolipin (CL) is an important component of the inner mitochondrial membrane where it constitutes about 20% of the total lipid composition. It is essential for the optimal function of numerous enzymes that are involved in mitochondrial energy metabolism (Wikipedia). Cardiolipin biosynthesis occurs mainly in the mitochondria, but there also exists an alternative synthesis route for CDP-diacylglycerol that takes place in the endoplasmic reticulum. This second route may supplement this pathway. All membrane-localized enzymes are coloured dark green in the image. First, dihydroxyacetone phosphate (or glycerone phosphate) from glycolysis is used by the cytosolic enzyme glycerol-3-phosphate dehydrogenase [NAD(+)] to synthesize sn-glycerol 3-phosphate. Second, the mitochondrial outer membrane enzyme glycerol-3-phosphate acyltransferase esterifies an acyl-group to the sn-1 position of sn-glycerol 3-phosphate to form 1-acyl-sn-glycerol 3-phosphate (lysophosphatidic acid or LPA). Third, the enzyme 1-acyl-sn-glycerol-3-phosphate acyltransferase converts LPA into phosphatidic acid (PA or 1,2-diacyl-sn-glycerol 3-phosphate) by esterifying an acyl-group to the sn-2 position of the glycerol backbone. PA is then transferred to the inner mitochondrial membrane to continue cardiolipin synthesis. Fourth, magnesium-dependent phosphatidate cytidylyltransferase catalyzes the conversion of PA into CDP-diacylglycerol. Fifth, CDP-diacylglycerol--glycerol-3-phosphate 3-phosphatidyltransferase synthesizes phosphatidylglycerophosphate (PGP). Sixth, phosphatidylglycerophosphatase and protein-tyrosine phosphatase dephosphorylates PGP to form phosphatidylglycerol (PG). Last, cardiolipin synthase catalyzes the synthesis of cardiolipin by transferring a phosphatidyl group from a second CDP-diacylglycerol to PG. It requires a divalent metal cation cofactor.

References
PMID 3027100, PMID 3755721, PMID 3015943, PMID 1721057, PMID 16682971, PMID 16141072